ecModel_batch (SysBioChalmers/EnzymeConstrained_humanModels): Purine metabolism (part 2 of 2)
Organism: Homo sapiens
420 reactions and 90 genes.

- dATP + glucose -> pmet_HMR_4487 in the cytosol. (arm), encoded by HKDC1 or HK1 or HK2.
- 2.7503e-06 prot_Q2TB90 [extracellular] + pmet_HMR_4487 [cytosol] -> dADP [cytosol] + glucose-6-phosphate [cytosol] + H+ [cytosol]. (No1), encoded by HKDC1.
- dADP [cytosol] + H+ [cytosol] + PEP [cytosol] + 2.3501e-07 prot_P14618 [extracellular] -> dATP [cytosol] + pyruvate [cytosol]. (No1), encoded by PKM.
- dATP + fructose -> pmet_HMR_4489 in the cytosol. (arm), encoded by HKDC1 or HK1 or HK2.
- 2.7503e-06 prot_Q2TB90 [extracellular] + pmet_HMR_4489 [cytosol] -> dADP [cytosol] + fructose-6-phosphate [cytosol] + H+ [cytosol]. (No1), encoded by HKDC1.
- ADP + dADP -> pmet_HMR_4480 in the cytosol. (arm), encoded by AK2 or ACADVL or AK6 or ACOX3 or AK1 or ACADM or AK3 or ACAD8 or AK5 or AK9 or AK4 or ACAD9.
- 3.5476e-07 prot_P54819 [extracellular] + pmet_HMR_4480 [cytosol] -> ATP [cytosol] + dAMP [cytosol]. (No1), encoded by AK2.
- dAMP + H2O -> pmet_HMR_4632 in the cytosol. (arm), encoded by NT5C2 or NT5C3A or NT5C or NT5E or NT5C3B or RBAK.
- 9.6117e-07 prot_P49902 [extracellular] + pmet_HMR_4632 [cytosol] -> deoxyadenosine [cytosol] + Pi [cytosol]. (No1), encoded by NT5C2.
- 9.6117e-07 prot_Q9H0P0 [extracellular] + pmet_HMR_4632 [cytosol] -> deoxyadenosine [cytosol] + Pi [cytosol]. (No2), encoded by NT5C3A.
- 2.8607e-07 prot_Q8TCD5 [extracellular] + pmet_HMR_4632 [cytosol] -> deoxyadenosine [cytosol] + Pi [cytosol]. (No3), encoded by NT5C.
- 9.6117e-07 prot_P21589 [extracellular] + pmet_HMR_4632 [cytosol] -> deoxyadenosine [cytosol] + Pi [cytosol]. (No4), encoded by NT5E.
- 9.6117e-07 prot_Q969T7 [extracellular] + pmet_HMR_4632 [cytosol] -> deoxyadenosine [cytosol] + Pi [cytosol]. (No5), encoded by NT5C3B.
- 2.8607e-07 prot_Q9NYW8 [extracellular] + pmet_HMR_4632 [cytosol] -> deoxyadenosine [cytosol] + Pi [cytosol]. (No6), encoded by RBAK.
- ATP + dAMP -> pmet_HMR_4480_REV in the cytosol. (reversible) (arm), encoded by AK2 or ACADVL or AK6 or ACOX3 or AK1 or ACADM or AK3 or ACAD8 or AK5 or AK9 or AK4 or ACAD9.
- 3.1584e-07 prot_P54819 [extracellular] + pmet_HMR_4480_REV [cytosol] -> ADP [cytosol] + dADP [cytosol]. (reversible) (No1), encoded by AK2.
- ATP + dADP -> pmet_HMR_4044_REV in the cytosol. (reversible) (arm), encoded by NME1-NME2 or NME3 or NME4 or NME7 or NME6 or NME1 or NME2.
- 1.0522e-06 prot_Q13232 [extracellular] + pmet_HMR_4044_REV [cytosol] -> ADP [cytosol] + dATP [cytosol]. (reversible) (No1), encoded by NME3.
- dATP + mannose -> pmet_HMR_4493 in the cytosol. (arm), encoded by HKDC1 or HK1 or HK2.
- 2.7503e-06 prot_Q2TB90 [extracellular] + pmet_HMR_4493 [cytosol] -> dADP [cytosol] + H+ [cytosol] + mannose-6-phosphate [cytosol]. (No1), encoded by HKDC1.
- 2.7503e-06 prot_P19367 [extracellular] + pmet_HMR_4493 [cytosol] -> dADP [cytosol] + H+ [cytosol] + mannose-6-phosphate [cytosol]. (No2), encoded by HK1.
- 2.7503e-06 prot_P52789 [extracellular] + pmet_HMR_4493 [cytosol] -> dADP [cytosol] + H+ [cytosol] + mannose-6-phosphate [cytosol]. (No3), encoded by HK2.
- dATP + glucosamine -> pmet_HMR_4496 in the cytosol. (arm), encoded by HKDC1 or HK1 or HK2.
- 2.7503e-06 prot_Q2TB90 [extracellular] + pmet_HMR_4496 [cytosol] -> dADP [cytosol] + glucosamine-6-phosphate [cytosol] + H+ [cytosol]. (No1), encoded by HKDC1.
- 2.7503e-06 prot_P19367 [extracellular] + pmet_HMR_4496 [cytosol] -> dADP [cytosol] + glucosamine-6-phosphate [cytosol] + H+ [cytosol]. (No2), encoded by HK1.
- 2.7503e-06 prot_P52789 [extracellular] + pmet_HMR_4496 [cytosol] -> dADP [cytosol] + glucosamine-6-phosphate [cytosol] + H+ [cytosol]. (No3), encoded by HK2.
- ADP + dATP -> pmet_HMR_4044 in the cytosol. (arm), encoded by NME1-NME2 or NME3 or NME4 or NME7 or NME6 or NME1 or NME2.
- 1.9841e-07 prot_Q13232 [extracellular] + pmet_HMR_4044 [cytosol] -> ATP [cytosol] + dADP [cytosol]. (No1), encoded by NME3.
- 1.9841e-07 prot_O00746 [extracellular] + pmet_HMR_4044 [cytosol] -> ATP [cytosol] + dADP [cytosol]. (No2), encoded by NME4.
- 1.9841e-07 prot_Q9Y5B8 [extracellular] + pmet_HMR_4044 [cytosol] -> ATP [cytosol] + dADP [cytosol]. (No3), encoded by NME7.
- 1.9841e-07 prot_O75414 [extracellular] + pmet_HMR_4044 [cytosol] -> ATP [cytosol] + dADP [cytosol]. (No4), encoded by NME6.
- 1.9841e-07 prot_P15531 [extracellular] + pmet_HMR_4044 [cytosol] -> ATP [cytosol] + dADP [cytosol]. (No5), encoded by NME1.
- 1.9841e-07 prot_P22392 [extracellular] + pmet_HMR_4044 [cytosol] -> ATP [cytosol] + dADP [cytosol]. (No6), encoded by NME2.
- 1.0522e-06 prot_O00746 [extracellular] + pmet_HMR_4044_REV [cytosol] -> ADP [cytosol] + dATP [cytosol]. (reversible) (No2), encoded by NME4.
- 1.0522e-06 prot_Q9Y5B8 [extracellular] + pmet_HMR_4044_REV [cytosol] -> ADP [cytosol] + dATP [cytosol]. (reversible) (No3), encoded by NME7.
- 1.0522e-06 prot_O75414 [extracellular] + pmet_HMR_4044_REV [cytosol] -> ADP [cytosol] + dATP [cytosol]. (reversible) (No4), encoded by NME6.
- 1.0522e-06 prot_P15531 [extracellular] + pmet_HMR_4044_REV [cytosol] -> ADP [cytosol] + dATP [cytosol]. (reversible) (No5), encoded by NME1.
- 1.0522e-06 prot_P22392 [extracellular] + pmet_HMR_4044_REV [cytosol] -> ADP [cytosol] + dATP [cytosol]. (reversible) (No6), encoded by NME2.
- 6.825e-06 prot_P49748 [extracellular] + pmet_HMR_4480_REV [cytosol] -> ADP [cytosol] + dADP [cytosol]. (reversible) (No2), encoded by ACADVL.
- 3.1584e-07 prot_Q9Y3D8 [extracellular] + pmet_HMR_4480_REV [cytosol] -> ADP [cytosol] + dADP [cytosol]. (reversible) (No3), encoded by AK6.
- 12.8601 prot_O15254 [extracellular] + pmet_HMR_4480_REV [cytosol] -> ADP [cytosol] + dADP [cytosol]. (reversible) (No4), encoded by ACOX3.
- 3.1584e-07 prot_P00568 [extracellular] + pmet_HMR_4480_REV [cytosol] -> ADP [cytosol] + dADP [cytosol]. (reversible) (No5), encoded by AK1.
- 1.4468e-05 prot_P11310 [extracellular] + pmet_HMR_4480_REV [cytosol] -> ADP [cytosol] + dADP [cytosol]. (reversible) (No6), encoded by ACADM.
- 2.3742e-06 prot_Q9UIJ7 [extracellular] + pmet_HMR_4480_REV [cytosol] -> ADP [cytosol] + dADP [cytosol]. (reversible) (No7), encoded by AK3.
- 2.8637e-08 prot_Q9UKU7 [extracellular] + pmet_HMR_4480_REV [cytosol] -> ADP [cytosol] + dADP [cytosol]. (reversible) (No8), encoded by ACAD8.
- 3.1584e-07 prot_Q9Y6K8 [extracellular] + pmet_HMR_4480_REV [cytosol] -> ADP [cytosol] + dADP [cytosol]. (reversible) (No9), encoded by AK5.
- 5.5556e-07 prot_Q5TCS8 [extracellular] + pmet_HMR_4480_REV [cytosol] -> ADP [cytosol] + dADP [cytosol]. (reversible) (No10), encoded by AK9.
- 1.0522e-06 prot_P27144 [extracellular] + pmet_HMR_4480_REV [cytosol] -> ADP [cytosol] + dADP [cytosol]. (reversible) (No11), encoded by AK4.
- 2.8637e-08 prot_Q9H845 [extracellular] + pmet_HMR_4480_REV [cytosol] -> ADP [cytosol] + dADP [cytosol]. (reversible) (No12), encoded by ACAD9.
- pmet_HMR_4480 [cytosol] + 6.825e-06 prot_P49748 [extracellular] -> ATP [cytosol] + dAMP [cytosol]. (No2), encoded by ACADVL.
- 3.5476e-07 prot_Q9Y3D8 [extracellular] + pmet_HMR_4480 [cytosol] -> ATP [cytosol] + dAMP [cytosol]. (No3), encoded by AK6.
- pmet_HMR_4480 [cytosol] + 12.8601 prot_O15254 [extracellular] -> ATP [cytosol] + dAMP [cytosol]. (No4), encoded by ACOX3.
- 3.5476e-07 prot_P00568 [extracellular] + pmet_HMR_4480 [cytosol] -> ATP [cytosol] + dAMP [cytosol]. (No5), encoded by AK1.
- 1.4468e-05 prot_P11310 [extracellular] + pmet_HMR_4480 [cytosol] -> ATP [cytosol] + dAMP [cytosol]. (No6), encoded by ACADM.
- 2.3742e-06 prot_Q9UIJ7 [extracellular] + pmet_HMR_4480 [cytosol] -> ATP [cytosol] + dAMP [cytosol]. (No7), encoded by AK3.
- 2.8637e-08 prot_Q9UKU7 [extracellular] + pmet_HMR_4480 [cytosol] -> ATP [cytosol] + dAMP [cytosol]. (No8), encoded by ACAD8.
- 3.5476e-07 prot_Q9Y6K8 [extracellular] + pmet_HMR_4480 [cytosol] -> ATP [cytosol] + dAMP [cytosol]. (No9), encoded by AK5.
- 5.5556e-07 prot_Q5TCS8 [extracellular] + pmet_HMR_4480 [cytosol] -> ATP [cytosol] + dAMP [cytosol]. (No10), encoded by AK9.
- 1.9841e-07 prot_P27144 [extracellular] + pmet_HMR_4480 [cytosol] -> ATP [cytosol] + dAMP [cytosol]. (No11), encoded by AK4.
- 2.8637e-08 prot_Q9H845 [extracellular] + pmet_HMR_4480 [cytosol] -> ATP [cytosol] + dAMP [cytosol]. (No12), encoded by ACAD9.
- 2.7503e-06 prot_P19367 [extracellular] + pmet_HMR_4489 [cytosol] -> dADP [cytosol] + fructose-6-phosphate [cytosol] + H+ [cytosol]. (No2), encoded by HK1.
- 2.7503e-06 prot_P52789 [extracellular] + pmet_HMR_4489 [cytosol] -> dADP [cytosol] + fructose-6-phosphate [cytosol] + H+ [cytosol]. (No3), encoded by HK2.
- 2.7503e-06 prot_P19367 [extracellular] + pmet_HMR_4487 [cytosol] -> dADP [cytosol] + glucose-6-phosphate [cytosol] + H+ [cytosol]. (No2), encoded by HK1.
- 2.7503e-06 prot_P52789 [extracellular] + pmet_HMR_4487 [cytosol] -> dADP [cytosol] + glucose-6-phosphate [cytosol] + H+ [cytosol]. (No3), encoded by HK2.
- pmet_HMR_4611 [cytosol] + 0.00095785 prot_P10599 [extracellular] + 0.00095785 prot_P23921 [extracellular] + 0.00095785 prot_P31350 [extracellular] + 0.00095785 prot_Q7LG56 [extracellular] -> dATP [cytosol] + H2O [cytosol] + oxidized thioredoxin [cytosol]. (No2), encoded by TXN and RRM2B and RRM1 and RRM2.
- ADP + thioredoxin -> pmet_HMR_4612 in the cytosol. (arm), encoded by (TXN2 or TXN) and RRM2B and RRM1 and RRM2.
- 0.00095785 prot_Q99757 [extracellular] + pmet_HMR_4612 [cytosol] -> dADP [cytosol] + H2O [cytosol] + oxidized thioredoxin [cytosol]. (No1), encoded by TXN2.
- 0.00095785 prot_P10599 [extracellular] + 0.00095785 prot_P23921 [extracellular] + 0.00095785 prot_P31350 [extracellular] + 0.00095785 prot_Q7LG56 [extracellular] + pmet_HMR_4612 [cytosol] -> dADP [cytosol] + H2O [cytosol] + oxidized thioredoxin [cytosol]. (No2), encoded by TXN and RRM2B and RRM1 and RRM2.
- GTP + thioredoxin -> pmet_HMR_4614 in the cytosol. (arm), encoded by (TXN2 or TXN) and RRM2B and RRM1 and RRM2.
- 0.00095785 prot_Q99757 [extracellular] + pmet_HMR_4614 [cytosol] -> dGTP [cytosol] + H2O [cytosol] + oxidized thioredoxin [cytosol]. (No1), encoded by TXN2.
- 0.00095785 prot_P10599 [extracellular] + 0.00095785 prot_P23921 [extracellular] + 0.00095785 prot_P31350 [extracellular] + 0.00095785 prot_Q7LG56 [extracellular] + pmet_HMR_4614 [cytosol] -> dGTP [cytosol] + H2O [cytosol] + oxidized thioredoxin [cytosol]. (No2), encoded by TXN and RRM2B and RRM1 and RRM2.
- GDP + thioredoxin -> pmet_HMR_4615 in the cytosol. (arm), encoded by (TXN2 or TXN) and RRM2B and RRM1 and RRM2.
- 0.00095785 prot_Q99757 [extracellular] + pmet_HMR_4615 [cytosol] -> dGDP [cytosol] + H2O [cytosol] + oxidized thioredoxin [cytosol]. (No1), encoded by TXN2.
- 0.00095785 prot_P10599 [extracellular] + 0.00095785 prot_P23921 [extracellular] + 0.00095785 prot_P31350 [extracellular] + 0.00095785 prot_Q7LG56 [extracellular] + pmet_HMR_4615 [cytosol] -> dGDP [cytosol] + H2O [cytosol] + oxidized thioredoxin [cytosol]. (No2), encoded by TXN and RRM2B and RRM1 and RRM2.
- CTP + thioredoxin -> pmet_HMR_4617 in the cytosol. (arm), encoded by (TXN2 or TXN) and RRM2B and RRM1 and RRM2.
- 0.00095785 prot_Q99757 [extracellular] + pmet_HMR_4617 [cytosol] -> dCTP [cytosol] + H2O [cytosol] + oxidized thioredoxin [cytosol]. (No1), encoded by TXN2.
- 0.00095785 prot_P10599 [extracellular] + 0.00095785 prot_P23921 [extracellular] + 0.00095785 prot_P31350 [extracellular] + 0.00095785 prot_Q7LG56 [extracellular] + pmet_HMR_4617 [cytosol] -> dCTP [cytosol] + H2O [cytosol] + oxidized thioredoxin [cytosol]. (No2), encoded by TXN and RRM2B and RRM1 and RRM2.
- thioredoxin + UTP -> pmet_HMR_4618 in the cytosol. (arm), encoded by (TXN2 or TXN) and RRM2B and RRM1 and RRM2.
- 0.00095785 prot_Q99757 [extracellular] + pmet_HMR_4618 [cytosol] -> dUTP [cytosol] + H2O [cytosol] + oxidized thioredoxin [cytosol]. (No1), encoded by TXN2.
- 0.00095785 prot_P10599 [extracellular] + 0.00095785 prot_P23921 [extracellular] + 0.00095785 prot_P31350 [extracellular] + 0.00095785 prot_Q7LG56 [extracellular] + pmet_HMR_4618 [cytosol] -> dUTP [cytosol] + H2O [cytosol] + oxidized thioredoxin [cytosol]. (No2), encoded by TXN and RRM2B and RRM1 and RRM2.
- CDP + thioredoxin -> pmet_HMR_4619 in the cytosol. (arm), encoded by (TXN2 or TXN) and RRM2B and RRM1 and RRM2.
- 0.00095785 prot_Q99757 [extracellular] + pmet_HMR_4619 [cytosol] -> dCDP [cytosol] + H2O [cytosol] + oxidized thioredoxin [cytosol]. (No1), encoded by TXN2.
- 0.00095785 prot_P10599 [extracellular] + 0.00095785 prot_P23921 [extracellular] + 0.00095785 prot_P31350 [extracellular] + 0.00095785 prot_Q7LG56 [extracellular] + pmet_HMR_4619 [cytosol] -> dCDP [cytosol] + H2O [cytosol] + oxidized thioredoxin [cytosol]. (No2), encoded by TXN and RRM2B and RRM1 and RRM2.
- thioredoxin + UDP -> pmet_HMR_4621 in the cytosol. (arm), encoded by (TXN2 or TXN) and RRM2B and RRM1 and RRM2.
- 0.00095785 prot_Q99757 [extracellular] + pmet_HMR_4621 [cytosol] -> dUDP [cytosol] + H2O [cytosol] + oxidized thioredoxin [cytosol]. (No1), encoded by TXN2.
- 0.00095785 prot_P10599 [extracellular] + 0.00095785 prot_P23921 [extracellular] + 0.00095785 prot_P31350 [extracellular] + 0.00095785 prot_Q7LG56 [extracellular] + pmet_HMR_4621 [cytosol] -> dUDP [cytosol] + H2O [cytosol] + oxidized thioredoxin [cytosol]. (No2), encoded by TXN and RRM2B and RRM1 and RRM2.
- ATP [cytosol] + glutamine [cytosol] + H2O [cytosol] + N-formyl-GAR [cytosol] + 0.0055556 prot_O15067 [extracellular] -> 5-phosphoribosylformylglycinamidine [cytosol] + ADP [cytosol] + glutamate [cytosol] + H+ [cytosol] + Pi [cytosol]. (No1), encoded by PFAS.
- 5-phosphoribosylformylglycinamidine [cytosol] + ATP [cytosol] + 3.7037e-05 prot_P22102 [extracellular] -> ADP [cytosol] + AIR [cytosol] + 2 H+ [cytosol] + Pi [cytosol]. (No1), encoded by GART.
- AIR [cytosol] + CO2 [cytosol] + 3.6075e-06 prot_P22234 [extracellular] -> 5-phosphoribosyl-4-carboxy-5-aminoimidazole [cytosol] + H+ [cytosol]. (reversible) (No1), encoded by PAICS.
- 5-phosphoribosyl-4-carboxy-5-aminoimidazole [cytosol] + H+ [cytosol] + 6.9444e-06 prot_P22234 [extracellular] -> AIR [cytosol] + CO2 [cytosol]. (No1), encoded by PAICS.
- 5-phosphoribosyl-4-carboxy-5-aminoimidazole [cytosol] + aspartate [cytosol] + ATP [cytosol] + 6.9444e-06 prot_P22234 [extracellular] -> ADP [cytosol] + H+ [cytosol] + Pi [cytosol] + SAICAR [cytosol]. (No1), encoded by PAICS.
- GTP + uridine -> pmet_HMR_5301 in the cytosol. (arm), encoded by UCK1 or UCK2 or UCKL1.
- pmet_HMR_5301 [cytosol] + 8.6806e-05 prot_Q9HA47 [extracellular] -> GDP [cytosol] + H+ [cytosol] + UMP [cytosol]. (No1), encoded by UCK1.
- pmet_HMR_5301 [cytosol] + 8.6806e-05 prot_Q9BZX2 [extracellular] -> GDP [cytosol] + H+ [cytosol] + UMP [cytosol]. (No2), encoded by UCK2.
- pmet_HMR_5301 [cytosol] + 8.6806e-05 prot_Q9NWZ5 [extracellular] -> GDP [cytosol] + H+ [cytosol] + UMP [cytosol]. (No3), encoded by UCKL1.
- ADP-ribose + H2O -> pmet_HMR_7144 in the cytosol. (arm), encoded by NUDT5 or ADPRM or NUDT9.
- pmet_HMR_7144 [cytosol] + 7.9365e-06 prot_Q9UKK9 [extracellular] -> AMP [cytosol] + 2 H+ [cytosol] + ribose-5-phosphate [cytosol]. (No1), encoded by NUDT5.
- pmet_HMR_7144 [cytosol] + 7.9365e-06 prot_Q3LIE5 [extracellular] -> AMP [cytosol] + 2 H+ [cytosol] + ribose-5-phosphate [cytosol]. (No2), encoded by ADPRM.
- pmet_HMR_7144 [cytosol] + 7.9365e-06 prot_Q9BW91 [extracellular] -> AMP [cytosol] + 2 H+ [cytosol] + ribose-5-phosphate [cytosol]. (No3), encoded by NUDT9.
- ADP + GTP -> pmet_HMR_4016 in the cytosol. (arm), encoded by NME1-NME2 or NME3 or NME4 or NME7 or NME6 or NME1 or NME2.
- pmet_HMR_4016 [cytosol] + 5.623e-06 prot_Q13232 [extracellular] -> ATP [cytosol] + GDP [cytosol]. (No1), encoded by NME3.
- pmet_HMR_4016 [cytosol] + 5.623e-06 prot_O00746 [extracellular] -> ATP [cytosol] + GDP [cytosol]. (No2), encoded by NME4.
- pmet_HMR_4016 [cytosol] + 5.623e-06 prot_Q9Y5B8 [extracellular] -> ATP [cytosol] + GDP [cytosol]. (No3), encoded by NME7.
- pmet_HMR_4016 [cytosol] + 5.623e-06 prot_O75414 [extracellular] -> ATP [cytosol] + GDP [cytosol]. (No4), encoded by NME6.
- pmet_HMR_4016 [cytosol] + 5.623e-06 prot_P15531 [extracellular] -> ATP [cytosol] + GDP [cytosol]. (No5), encoded by NME1.
- pmet_HMR_4016 [cytosol] + 5.623e-06 prot_P22392 [extracellular] -> ATP [cytosol] + GDP [cytosol]. (No6), encoded by NME2.
- ADP + GTP -> pmet_HMR_4018 in the mitochondria. (arm), encoded by NME1-NME2 or NME3 or NME4 or NME7 or NME6 or NME1 or NME2.
- 5.623e-06 prot_Q13232 [extracellular] + pmet_HMR_4018 [mitochondria] -> ATP [mitochondria] + GDP [mitochondria]. (No1), encoded by NME3.
- 5.623e-06 prot_O00746 [extracellular] + pmet_HMR_4018 [mitochondria] -> ATP [mitochondria] + GDP [mitochondria]. (No2), encoded by NME4.
- 5.623e-06 prot_Q9Y5B8 [extracellular] + pmet_HMR_4018 [mitochondria] -> ATP [mitochondria] + GDP [mitochondria]. (No3), encoded by NME7.
- 5.623e-06 prot_O75414 [extracellular] + pmet_HMR_4018 [mitochondria] -> ATP [mitochondria] + GDP [mitochondria]. (No4), encoded by NME6.
- 5.623e-06 prot_P15531 [extracellular] + pmet_HMR_4018 [mitochondria] -> ATP [mitochondria] + GDP [mitochondria]. (No5), encoded by NME1.
- 5.623e-06 prot_P22392 [extracellular] + pmet_HMR_4018 [mitochondria] -> ATP [mitochondria] + GDP [mitochondria]. (No6), encoded by NME2.
- ADP + dATP -> pmet_HMR_4420 in the mitochondria. (arm), encoded by NME1-NME2 or NME3 or NME4 or NME7 or NME6 or NME1 or NME2.
- 1.9841e-07 prot_Q13232 [extracellular] + pmet_HMR_4420 [mitochondria] -> ATP [mitochondria] + dADP [mitochondria]. (No1), encoded by NME3.
- 1.9841e-07 prot_O00746 [extracellular] + pmet_HMR_4420 [mitochondria] -> ATP [mitochondria] + dADP [mitochondria]. (No2), encoded by NME4.
- 1.9841e-07 prot_Q9Y5B8 [extracellular] + pmet_HMR_4420 [mitochondria] -> ATP [mitochondria] + dADP [mitochondria]. (No3), encoded by NME7.
- 1.9841e-07 prot_O75414 [extracellular] + pmet_HMR_4420 [mitochondria] -> ATP [mitochondria] + dADP [mitochondria]. (No4), encoded by NME6.
- 1.9841e-07 prot_P15531 [extracellular] + pmet_HMR_4420 [mitochondria] -> ATP [mitochondria] + dADP [mitochondria]. (No5), encoded by NME1.
- 1.9841e-07 prot_P22392 [extracellular] + pmet_HMR_4420 [mitochondria] -> ATP [mitochondria] + dADP [mitochondria]. (No6), encoded by NME2.
- ADP + dGTP -> pmet_HMR_4572 in the mitochondria. (arm), encoded by NME1-NME2 or NME3 or NME4 or NME7 or NME6 or NME1 or NME2.
- 1.9841e-07 prot_Q13232 [extracellular] + pmet_HMR_4572 [mitochondria] -> ATP [mitochondria] + dGDP [mitochondria]. (No1), encoded by NME3.
- 1.9841e-07 prot_O00746 [extracellular] + pmet_HMR_4572 [mitochondria] -> ATP [mitochondria] + dGDP [mitochondria]. (No2), encoded by NME4.
- 1.9841e-07 prot_Q9Y5B8 [extracellular] + pmet_HMR_4572 [mitochondria] -> ATP [mitochondria] + dGDP [mitochondria]. (No3), encoded by NME7.
- 1.9841e-07 prot_O75414 [extracellular] + pmet_HMR_4572 [mitochondria] -> ATP [mitochondria] + dGDP [mitochondria]. (No4), encoded by NME6.
- 1.9841e-07 prot_P15531 [extracellular] + pmet_HMR_4572 [mitochondria] -> ATP [mitochondria] + dGDP [mitochondria]. (No5), encoded by NME1.
- 1.9841e-07 prot_P22392 [extracellular] + pmet_HMR_4572 [mitochondria] -> ATP [mitochondria] + dGDP [mitochondria]. (No6), encoded by NME2.
- AMP + ATP -> pmet_HMR_4002_REV in the cytosol. (reversible) (arm), encoded by AK2 or AK6 or AK1 or AK3 or AK5 or AK9 or AK4 or TAF9.
- 3.1584e-07 prot_P54819 [extracellular] + pmet_HMR_4002_REV [cytosol] -> 2 ADP [cytosol]. (reversible) (No1), encoded by AK2.
- 3.1584e-07 prot_Q9Y3D8 [extracellular] + pmet_HMR_4002_REV [cytosol] -> 2 ADP [cytosol]. (reversible) (No2), encoded by AK6.
- 3.1584e-07 prot_P00568 [extracellular] + pmet_HMR_4002_REV [cytosol] -> 2 ADP [cytosol]. (reversible) (No3), encoded by AK1.
- 2.3742e-06 prot_Q9UIJ7 [extracellular] + pmet_HMR_4002_REV [cytosol] -> 2 ADP [cytosol]. (reversible) (No4), encoded by AK3.
- 3.1584e-07 prot_Q9Y6K8 [extracellular] + pmet_HMR_4002_REV [cytosol] -> 2 ADP [cytosol]. (reversible) (No5), encoded by AK5.
- 1.0522e-06 prot_Q5TCS8 [extracellular] + pmet_HMR_4002_REV [cytosol] -> 2 ADP [cytosol]. (reversible) (No6), encoded by AK9.
- 1.0522e-06 prot_P27144 [extracellular] + pmet_HMR_4002_REV [cytosol] -> 2 ADP [cytosol]. (reversible) (No7), encoded by AK4.
- AMP + ATP -> pmet_HMR_4004_REV in the mitochondria. (reversible) (arm), encoded by AK2 or AK6 or AK1 or AK3 or AK5 or AK9 or AK4 or TAF9.
- 3.1584e-07 prot_P54819 [extracellular] + pmet_HMR_4004_REV [mitochondria] -> 2 ADP [mitochondria]. (reversible) (No1), encoded by AK2.
- 3.1584e-07 prot_Q9Y3D8 [extracellular] + pmet_HMR_4004_REV [mitochondria] -> 2 ADP [mitochondria]. (reversible) (No2), encoded by AK6.
- 3.1584e-07 prot_P00568 [extracellular] + pmet_HMR_4004_REV [mitochondria] -> 2 ADP [mitochondria]. (reversible) (No3), encoded by AK1.
- 2.3742e-06 prot_Q9UIJ7 [extracellular] + pmet_HMR_4004_REV [mitochondria] -> 2 ADP [mitochondria]. (reversible) (No4), encoded by AK3.
- 3.1584e-07 prot_Q9Y6K8 [extracellular] + pmet_HMR_4004_REV [mitochondria] -> 2 ADP [mitochondria]. (reversible) (No5), encoded by AK5.
- 1.0522e-06 prot_Q5TCS8 [extracellular] + pmet_HMR_4004_REV [mitochondria] -> 2 ADP [mitochondria]. (reversible) (No6), encoded by AK9.
- 1.0522e-06 prot_P27144 [extracellular] + pmet_HMR_4004_REV [mitochondria] -> 2 ADP [mitochondria]. (reversible) (No7), encoded by AK4.
- ATP + GDP -> pmet_HMR_4016_REV in the cytosol. (reversible) (arm), encoded by NME1-NME2 or NME3 or NME4 or NME7 or NME6 or NME1 or NME2.
- 1.0522e-06 prot_Q13232 [extracellular] + pmet_HMR_4016_REV [cytosol] -> ADP [cytosol] + GTP [cytosol]. (reversible) (No1), encoded by NME3.
- 1.0522e-06 prot_O00746 [extracellular] + pmet_HMR_4016_REV [cytosol] -> ADP [cytosol] + GTP [cytosol]. (reversible) (No2), encoded by NME4.
- 1.0522e-06 prot_Q9Y5B8 [extracellular] + pmet_HMR_4016_REV [cytosol] -> ADP [cytosol] + GTP [cytosol]. (reversible) (No3), encoded by NME7.
- 1.0522e-06 prot_O75414 [extracellular] + pmet_HMR_4016_REV [cytosol] -> ADP [cytosol] + GTP [cytosol]. (reversible) (No4), encoded by NME6.
- 1.0522e-06 prot_P15531 [extracellular] + pmet_HMR_4016_REV [cytosol] -> ADP [cytosol] + GTP [cytosol]. (reversible) (No5), encoded by NME1.
- 1.0522e-06 prot_P22392 [extracellular] + pmet_HMR_4016_REV [cytosol] -> ADP [cytosol] + GTP [cytosol]. (reversible) (No6), encoded by NME2.
- ATP + GDP -> pmet_HMR_4018_REV in the mitochondria. (reversible) (arm), encoded by NME1-NME2 or NME3 or NME4 or NME7 or NME6 or NME1 or NME2.
- 1.0522e-06 prot_Q13232 [extracellular] + pmet_HMR_4018_REV [mitochondria] -> ADP [mitochondria] + GTP [mitochondria]. (reversible) (No1), encoded by NME3.
- 1.0522e-06 prot_O00746 [extracellular] + pmet_HMR_4018_REV [mitochondria] -> ADP [mitochondria] + GTP [mitochondria]. (reversible) (No2), encoded by NME4.
- 1.0522e-06 prot_Q9Y5B8 [extracellular] + pmet_HMR_4018_REV [mitochondria] -> ADP [mitochondria] + GTP [mitochondria]. (reversible) (No3), encoded by NME7.
- 1.0522e-06 prot_O75414 [extracellular] + pmet_HMR_4018_REV [mitochondria] -> ADP [mitochondria] + GTP [mitochondria]. (reversible) (No4), encoded by NME6.
- 1.0522e-06 prot_P15531 [extracellular] + pmet_HMR_4018_REV [mitochondria] -> ADP [mitochondria] + GTP [mitochondria]. (reversible) (No5), encoded by NME1.
- 1.0522e-06 prot_P22392 [extracellular] + pmet_HMR_4018_REV [mitochondria] -> ADP [mitochondria] + GTP [mitochondria]. (reversible) (No6), encoded by NME2.
- glucose + ITP -> pmet_HMR_4486 in the cytosol. (arm), encoded by HKDC1 or HK1 or HK2.
- 2.7503e-06 prot_Q2TB90 [extracellular] + pmet_HMR_4486 [cytosol] -> glucose-6-phosphate [cytosol] + H+ [cytosol] + IDP [cytosol]. (No1), encoded by HKDC1.
- ATP + IDP -> pmet_HMR_4291_REV in the cytosol. (reversible) (arm), encoded by NME1-NME2 or NME3 or NME4 or NME7 or NME6 or NME1 or NME2.
- 1.0522e-06 prot_Q13232 [extracellular] + pmet_HMR_4291_REV [cytosol] -> ADP [cytosol] + ITP [cytosol]. (reversible) (No1), encoded by NME3.
- fructose + ITP -> pmet_HMR_4488 in the cytosol. (arm), encoded by HKDC1 or HK1 or HK2.
- 2.7503e-06 prot_Q2TB90 [extracellular] + pmet_HMR_4488 [cytosol] -> fructose-6-phosphate [cytosol] + H+ [cytosol] + IDP [cytosol]. (No1), encoded by HKDC1.
- 2.7503e-06 prot_P19367 [extracellular] + pmet_HMR_4488 [cytosol] -> fructose-6-phosphate [cytosol] + H+ [cytosol] + IDP [cytosol]. (No2), encoded by HK1.
- 2.7503e-06 prot_P52789 [extracellular] + pmet_HMR_4488 [cytosol] -> fructose-6-phosphate [cytosol] + H+ [cytosol] + IDP [cytosol]. (No3), encoded by HK2.
- ITP + mannose -> pmet_HMR_4492 in the cytosol. (arm), encoded by HKDC1 or HK1 or HK2.
- 2.7503e-06 prot_Q2TB90 [extracellular] + pmet_HMR_4492 [cytosol] -> H+ [cytosol] + IDP [cytosol] + mannose-6-phosphate [cytosol]. (No1), encoded by HKDC1.
- 2.7503e-06 prot_P19367 [extracellular] + pmet_HMR_4492 [cytosol] -> H+ [cytosol] + IDP [cytosol] + mannose-6-phosphate [cytosol]. (No2), encoded by HK1.
- 2.7503e-06 prot_P52789 [extracellular] + pmet_HMR_4492 [cytosol] -> H+ [cytosol] + IDP [cytosol] + mannose-6-phosphate [cytosol]. (No3), encoded by HK2.
- glucosamine + ITP -> pmet_HMR_4495 in the cytosol. (arm), encoded by HKDC1 or HK1 or HK2.
- 2.7503e-06 prot_Q2TB90 [extracellular] + pmet_HMR_4495 [cytosol] -> glucosamine-6-phosphate [cytosol] + H+ [cytosol] + IDP [cytosol]. (No1), encoded by HKDC1.
- 2.7503e-06 prot_P19367 [extracellular] + pmet_HMR_4495 [cytosol] -> glucosamine-6-phosphate [cytosol] + H+ [cytosol] + IDP [cytosol]. (No2), encoded by HK1.
- 2.7503e-06 prot_P52789 [extracellular] + pmet_HMR_4495 [cytosol] -> glucosamine-6-phosphate [cytosol] + H+ [cytosol] + IDP [cytosol]. (No3), encoded by HK2.
- ADP + ITP -> pmet_HMR_4291 in the cytosol. (arm), encoded by NME1-NME2 or NME3 or NME4 or NME7 or NME6 or NME1 or NME2.
- 1.9841e-07 prot_Q13232 [extracellular] + pmet_HMR_4291 [cytosol] -> ATP [cytosol] + IDP [cytosol]. (No1), encoded by NME3.
- 1.9841e-07 prot_O00746 [extracellular] + pmet_HMR_4291 [cytosol] -> ATP [cytosol] + IDP [cytosol]. (No2), encoded by NME4.
- 1.9841e-07 prot_Q9Y5B8 [extracellular] + pmet_HMR_4291 [cytosol] -> ATP [cytosol] + IDP [cytosol]. (No3), encoded by NME7.
- 1.9841e-07 prot_O75414 [extracellular] + pmet_HMR_4291 [cytosol] -> ATP [cytosol] + IDP [cytosol]. (No4), encoded by NME6.
- 1.9841e-07 prot_P15531 [extracellular] + pmet_HMR_4291 [cytosol] -> ATP [cytosol] + IDP [cytosol]. (No5), encoded by NME1.
- 1.9841e-07 prot_P22392 [extracellular] + pmet_HMR_4291 [cytosol] -> ATP [cytosol] + IDP [cytosol]. (No6), encoded by NME2.
- 1.0522e-06 prot_O00746 [extracellular] + pmet_HMR_4291_REV [cytosol] -> ADP [cytosol] + ITP [cytosol]. (reversible) (No2), encoded by NME4.
- 1.0522e-06 prot_Q9Y5B8 [extracellular] + pmet_HMR_4291_REV [cytosol] -> ADP [cytosol] + ITP [cytosol]. (reversible) (No3), encoded by NME7.
- 1.0522e-06 prot_O75414 [extracellular] + pmet_HMR_4291_REV [cytosol] -> ADP [cytosol] + ITP [cytosol]. (reversible) (No4), encoded by NME6.
- 1.0522e-06 prot_P15531 [extracellular] + pmet_HMR_4291_REV [cytosol] -> ADP [cytosol] + ITP [cytosol]. (reversible) (No5), encoded by NME1.
- 1.0522e-06 prot_P22392 [extracellular] + pmet_HMR_4291_REV [cytosol] -> ADP [cytosol] + ITP [cytosol]. (reversible) (No6), encoded by NME2.
- 2.7503e-06 prot_P19367 [extracellular] + pmet_HMR_4486 [cytosol] -> glucose-6-phosphate [cytosol] + H+ [cytosol] + IDP [cytosol]. (No2), encoded by HK1.
- 2.7503e-06 prot_P52789 [extracellular] + pmet_HMR_4486 [cytosol] -> glucose-6-phosphate [cytosol] + H+ [cytosol] + IDP [cytosol]. (No3), encoded by HK2.
- H2O2 + urate -> pmet_HMR_6602 in the cytosol. (arm), encoded by PRDX6 or PXDN.
- pmet_HMR_6602 [cytosol] + 2.9026e-07 prot_P30041 [extracellular] -> alloxan [cytosol] + 2 H+ [cytosol] + urea [cytosol]. (No1), encoded by PRDX6.
- alloxan + 2 H+ + urea -> pmet_HMR_6602_REV in the cytosol. (reversible) (arm), encoded by PRDX6 or PXDN.
- 1.3275e-08 prot_P30041 [extracellular] + pmet_HMR_6602_REV [cytosol] -> H2O2 [cytosol] + urate [cytosol]. (reversible) (No1), encoded by PRDX6.
- 2.0425e-05 prot_Q92626 [extracellular] + pmet_HMR_6602_REV [cytosol] -> H2O2 [cytosol] + urate [cytosol]. (reversible) (No2), encoded by PXDN.
- pmet_HMR_6602 [cytosol] + 4.5314e-05 prot_Q92626 [extracellular] -> alloxan [cytosol] + 2 H+ [cytosol] + urea [cytosol]. (No2), encoded by PXDN.
- H2O2 + urate -> pmet_HMR_6603 in the extracellular. (arm), encoded by PRDX6 or PXDN.
- 2.9026e-07 prot_P30041 + pmet_HMR_6603 -> alloxan + 2 H+ + urea in the extracellular. (No1), encoded by PRDX6.
- alloxan + 2 H+ + urea -> pmet_HMR_6603_REV in the extracellular. (reversible) (arm), encoded by PRDX6 or PXDN.
- 1.3275e-08 prot_P30041 + pmet_HMR_6603_REV -> H2O2 + urate in the extracellular. (reversible) (No1), encoded by PRDX6.
- 2.0425e-05 prot_Q92626 + pmet_HMR_6603_REV -> H2O2 + urate in the extracellular. (reversible) (No2), encoded by PXDN.
- 4.5314e-05 prot_Q92626 + pmet_HMR_6603 -> alloxan + 2 H+ + urea in the extracellular. (No2), encoded by PXDN.